Cysteine and methionine metabolism - Allobosea sp. RAC05
KEGG pathway bos00270
Organism: Allobosea sp. RAC05 (Prokaryotes > Bacteria > Alphaproteobacteria > Allobosea)
Derived from the reference map by orthology, which does not show that the pathway is active here.
Class: Metabolism > Amino acid metabolism

Methionine biosynthesis, aspartate => homoserine => methionine (module M00017, complete in this genome):
1) L-Aspartate => 4-Phospho-L-aspartate. ATP + L-Aspartate <=> ADP + 4-Phospho-L-aspartate (R00480, EC 2.7.2.4). Catalysed by aspartate kinase: BSY19_2136.
2) 4-Phospho-L-aspartate => L-Aspartate 4-semialdehyde. L-Aspartate 4-semialdehyde + Orthophosphate + NADP+ <=> 4-Phospho-L-aspartate + NADPH + H+ (R02291, EC 1.2.1.11). Catalysed by aspartate-semialdehyde dehydrogenase: asd (BSY19_4351).
3) L-Aspartate 4-semialdehyde <=> L-Homoserine. L-Homoserine + NAD+ <=> L-Aspartate 4-semialdehyde + NADH + H+ (R01773, EC 1.1.1.3). Catalysed by homoserine dehydrogenase: BSY19_2263. Alternatively: L-Homoserine + NADP+ <=> L-Aspartate 4-semialdehyde + NADPH + H+ (R01775, EC 1.1.1.3). Catalysed by homoserine dehydrogenase: BSY19_2263.
4) L-Homoserine <=> O-Succinyl-L-homoserine. Succinyl-CoA + L-Homoserine <=> CoA + O-Succinyl-L-homoserine (R01777, EC 2.3.1.46). Catalysed by homoserine O-acetyltransferase/O-succinyltransferase: metX (BSY19_1380), BSY19_3028.
5) O-Succinyl-L-homoserine => L-Cystathionine. O-Succinyl-L-homoserine + L-Cysteine <=> L-Cystathionine + Succinate (R03260, EC 2.5.1.48). Catalysed by cystathionine gamma-synthase: BSY19_4673.
6) From the product of step 3: L-Homoserine => O-Phospho-L-homoserine. Reaction R01771. No gene is listed for this step.
7) O-Phospho-L-homoserine => L-Cystathionine. Reaction R13363. No gene is listed for this step.
8) L-Cystathionine => L-Homocysteine. L-Cystathionine + H2O <=> L-Homocysteine + Ammonia + Pyruvate (R01286, EC 4.4.1.13). Catalysed by cysteine-S-conjugate beta-lyase: metC (BSY19_2825), metC (BSY19_942); cysteine-S-conjugate beta-lyase: BSY19_3540.
9) L-Homocysteine => L-Methionine. 5-Methyltetrahydrofolate + L-Homocysteine <=> Tetrahydrofolate + L-Methionine (R00946, EC 2.1.1.13). Catalysed by 5-methyltetrahydrofolate--homocysteine methyltransferase: metH (BSY19_3562). Alternatively: 5-Methyltetrahydropteroyltri-L-glutamate + L-Homocysteine <=> Tetrahydropteroyltri-L-glutamate + L-Methionine (R04405, EC 2.1.1.14). Catalysed by 5-methyltetrahydropteroyltriglutamate--homocysteine methyltransferase: BSY19_3643.

Cysteine biosynthesis, serine => cysteine (module M00021, complete in this genome):
1) L-Serine <=> O-Acetyl-L-serine. L-Serine + Acetyl-CoA <=> O-Acetyl-L-serine + CoA (R00586, EC 2.3.1.30). Catalysed by serine O-acetyltransferase: cysE (BSY19_3267).
2) O-Acetyl-L-serine + Hydrogen sulfide => L-Cysteine. O-Acetyl-L-serine + Hydrogen sulfide <=> L-Cysteine + Acetate (R00897, EC 2.5.1.47). Catalysed by cysteine synthase: BSY19_1698, cysK (BSY19_533).

Methionine degradation (module M00035, partly present):
1) L-Methionine => S-Adenosyl-L-methionine. Orthophosphate + Diphosphate + S-Adenosyl-L-methionine <=> ATP + L-Methionine + H2O (R00177, EC 2.5.1.6). Catalysed by S-adenosylmethionine synthetase: metK (BSY19_326).
2) S-Adenosyl-L-methionine => S-Adenosyl-L-homocysteine. S-Adenosyl-L-methionine + DNA cytosine <=> S-Adenosyl-L-homocysteine + 5-Methylcytosine in DNA (R04858, EC 2.1.1.37). Catalysed by DNA (cytosine-5)-methyltransferase 1: dcm (BSY19_5269), BSY19_5303, dcm (BSY19_5324), dcm (BSY19_4727), BSY19_4802.
3) S-Adenosyl-L-homocysteine => L-Homocysteine. S-Adenosyl-L-homocysteine + H2O <=> Adenosine + L-Homocysteine (R00192, EC 3.13.2.1). Catalysed by adenosylhomocysteinase: ahcY (BSY19_672).
4) L-Serine + L-Homocysteine => L-Cystathionine. Reaction R01290. No gene is listed for this step.

Further reactions:
* 5'-Methylthioadenosine => S-Methyl-5-thio-D-ribose 1-phosphate. 5'-Methylthioadenosine + Orthophosphate <=> Adenine + S-Methyl-5-thio-D-ribose 1-phosphate (R01402, EC 2.4.2.28). Catalysed by 5'-methylthioadenosine phosphorylase: mtnP (BSY19_3808); purine-nucleoside/S-methyl-5'-thioadenosine phosphorylase / adenosine deaminase: BSY19_3760.
* S-Methyl-5-thio-D-ribose 1-phosphate <=> S-Methyl-5-thio-D-ribulose 1-phosphate (R04420, EC 5.3.1.23). Catalysed by methylthioribose-1-phosphate isomerase: mtnA (BSY19_3806).
* L-Methionine => Methanethiol. L-Methionine + H2O <=> Methanethiol + Ammonia + 2-Oxobutanoate (R00654, EC 4.4.1.11). Catalysed by methionine-gamma-lyase: BSY19_1819.
* Methanethiol => L-Methionine. O-Acetyl-L-homoserine + Methanethiol <=> L-Methionine + Acetate (R00651, EC 2.5.1.49). Catalysed by O-acetylhomoserine (thiol)-lyase: BSY19_2246.
* 5'-Methylthioadenosine => 5'-S-Methyl-5'-thioinosine. 5'-Methylthioadenosine + H2O <=> 5'-S-Methyl-5'-thioinosine + Ammonia (R09660, EC 3.5.4.31). Catalysed by 5-methylthioadenosine/S-adenosylhomocysteine deaminase: BSY19_2319, BSY19_4425, BSY19_2327, BSY19_1389.
* S-Inosyl-L-homocysteine => S-Adenosyl-L-homocysteine. S-Adenosyl-L-homocysteine + H2O <=> S-Inosyl-L-homocysteine + Ammonia (R00193, EC 3.5.4.28). Catalysed by 5-methylthioadenosine/S-adenosylhomocysteine deaminase: BSY19_2319, BSY19_4425, BSY19_2327, BSY19_1389.
* L-Homoserine => O-Acetyl-L-homoserine. Acetyl-CoA + L-Homoserine <=> CoA + O-Acetyl-L-homoserine (R01776, EC 2.3.1.31). Catalysed by homoserine O-acetyltransferase/O-succinyltransferase: metX, BSY19_3028.
* O-Acetyl-L-homoserine => L-Homocysteine. O-Acetyl-L-homoserine + Hydrogen sulfide <=> L-Homocysteine + Acetate (R01287, EC 2.5.1.49). Catalysed by O-acetylhomoserine (thiol)-lyase: BSY19_2246.
* O-Acetyl-L-homoserine => L-Homocysteine. O-Acetyl-L-homoserine + Thiosulfate + Thioredoxin + H+ <=> L-Homocysteine + Sulfite + Thioredoxin disulfide + Acetate (R02026). Catalysed by cystathionine gamma-synthase: BSY19_4673; O-acetylhomoserine (thiol)-lyase: BSY19_2246.
* O-Acetyl-L-homoserine => L-Cystathionine. O-Acetyl-L-homoserine + L-Cysteine <=> L-Cystathionine + Acetate (R03217, EC 2.5.1.48). Catalysed by cystathionine gamma-synthase: BSY19_4673.
* O-Succinyl-L-homoserine => 2-Oxobutanoate. O-Succinyl-L-homoserine + H2O <=> 2-Oxobutanoate + Succinate + Ammonia (R00999, EC 2.5.1.48). Catalysed by cystathionine gamma-synthase: BSY19_4673.
* 2-Oxobutanoate <=> (S)-2-Aminobutanoate. (S)-2-Aminobutanoate + 2-Oxoglutarate <=> 2-Oxobutanoate + L-Glutamate (R10991, EC 2.6.1.42). Catalysed by branched-chain amino acid aminotransferase: ilvE (BSY19_3770), BSY19_1646.
* (S)-2-Aminobutanoate => gamma-L-Glutamyl-L-2-aminobutyrate. ATP + L-Glutamate + (S)-2-Aminobutanoate <=> ADP + Orthophosphate + gamma-L-Glutamyl-L-2-aminobutyrate (R10993, EC 6.3.2.2). Catalysed by glutamate---cysteine ligase: BSY19_1519.
* gamma-L-Glutamyl-L-2-aminobutyrate => Ophthalmate. ATP + gamma-L-Glutamyl-L-2-aminobutyrate + Glycine <=> ADP + Orthophosphate + Ophthalmate (R10994, EC 6.3.2.3). Catalysed by glutathione synthase: gshB (BSY19_575).
* O-Succinyl-L-homoserine => L-Homocysteine. O-Succinyl-L-homoserine + Hydrogen sulfide <=> L-Homocysteine + Succinate (R01288, EC 2.5.1.48, 2.5.1.-). Catalysed by cystathionine gamma-synthase: BSY19_4673; O-succinylhomoserine sulfhydrylase: metZ (BSY19_453).
* L-Cysteine <=> Pyruvate. L-Cysteine + H2O <=> Hydrogen sulfide + Pyruvate + Ammonia (R00782, EC 4.4.1.13). Catalysed by cysteine-S-conjugate beta-lyase: metC; cysteine-S-conjugate beta-lyase: BSY19_3540.
* 3-Sulfino-L-alanine => 3-Sulfinylpyruvate. 3-Sulfino-L-alanine + 2-Oxoglutarate <=> 3-Sulfinylpyruvate + L-Glutamate (R02619, EC 2.6.1.1). Catalysed by aspartate aminotransferase: BSY19_3696.
* Mercaptopyruvate => Pyruvate. Mercaptopyruvate + Thioredoxin <=> Hydrogen sulfide + Pyruvate + Thioredoxin disulfide (R03105, EC 2.8.1.2). Catalysed by thiosulfate/3-mercaptopyruvate sulfurtransferase: BSY19_2889, BSY19_2948.
* L-Cysteine <=> Mercaptopyruvate. L-Cysteine + 2-Oxoglutarate <=> Mercaptopyruvate + Glutamate (R00896, EC 2.6.1.1). Catalysed by aspartate aminotransferase: BSY19_3696.
* L-Cysteate <=> 3-Sulfopyruvate. L-Cysteate + 2-Oxoglutarate <=> 3-Sulfopyruvate + L-Glutamate (R02433, EC 2.6.1.1). Catalysed by aspartate aminotransferase: BSY19_3696.
* L-Cysteate => HSO3- + Pyruvate. L-Cysteate + H2O <=> Pyruvate + HSO3- + Ammonia (R07634, EC 4.4.1.25). Catalysed by L-cysteate sulfo-lyase: BSY19_2081.
* L-Cysteine <=> D-Cysteine (R00903, EC 5.1.1.10). Catalysed by amino-acid racemase: BSY19_3482.
* L-Cystine => Thiocysteine. L-Cystine + H2O <=> Pyruvate + Ammonia + Thiocysteine (R02408, EC 4.4.1.13). Catalysed by cysteine-S-conjugate beta-lyase: metC; cysteine-S-conjugate beta-lyase: BSY19_3540.
* O-Phospho-L-serine <=> 3-Phosphonooxypyruvate. O-Phospho-L-serine + 2-Oxoglutarate <=> 3-Phosphonooxypyruvate + L-Glutamate (R04173, EC 2.6.1.52). Catalysed by phosphoserine aminotransferase: BSY19_4269.
* 3-Phosphonooxypyruvate <=> 3-Phospho-D-glycerate. 3-Phospho-D-glycerate + NAD+ <=> 3-Phosphonooxypyruvate + NADH + H+ (R01513, EC 1.1.1.95). Catalysed by D-3-phosphoglycerate dehydrogenase / 2-oxoglutarate reductase: serA (BSY19_4270), BSY19_4358.
* O-Phospho-L-serine => L-Cysteine. O-Phospho-L-serine + Hydrogen sulfide <=> L-Cysteine + Orthophosphate (R07274, EC 2.5.1.47). Catalysed by cysteine synthase: BSY19_1698, cysK.
* 1-Aminocyclopropane-1-carboxylate => 2-Oxobutanoate. 1-Aminocyclopropane-1-carboxylate + H2O <=> 2-Oxobutanoate + Ammonia (R00997, EC 3.5.99.7). Catalysed by 1-aminocyclopropane-1-carboxylate deaminase: BSY19_2377.
* (S)-3-Sulfolactate <=> 3-Sulfopyruvate. (S)-3-Sulfolactate + NAD+ <=> 3-Sulfopyruvate + NADH + H+ (R05693, EC 1.1.1.310). Catalysed by (S)-sulfolactate dehydrogenase: BSY19_2611.
* (2R)-3-Sulfolactate <=> 3-Sulfopyruvate. (2R)-3-Sulfolactate + NAD+ <=> 3-Sulfopyruvate + NADH + H+ (R07136, EC 1.1.1.37). Catalysed by malate dehydrogenase: mdh (BSY19_4237).
* (2R)-3-Sulfolactate <=> 3-Sulfopyruvate. (2R)-3-Sulfolactate + NADP+ <=> 3-Sulfopyruvate + NADPH + H+ (R07137, EC 1.1.1.338). Catalysed by (2R)-3-sulfolactate dehydrogenase (NADP+): BSY19_2613.
* (2R)-3-Sulfolactate => HSO3- + Pyruvate. (2R)-3-Sulfolactate <=> Pyruvate + HSO3- (R07633, EC 4.4.1.24). Catalysed by (2R)-sulfolactate sulfo-lyase subunit alpha: BSY19_2608; (2R)-sulfolactate sulfo-lyase subunit beta: BSY19_2609.
* D-Cysteate + H2O <=> Pyruvate + HSO3- + Ammonia (R13759). Catalysed by L-cysteate sulfo-lyase: BSY19_2081.

Modules complete in this genome:
* Cysteine biosynthesis, serine => cysteine (M00021)
* Methionine biosynthesis, aspartate => homoserine => methionine (M00017)
